Tyrosine metabolism in Corynebacterium pseudotuberculosis 258
Subsystem of Path2Models BMID000000142636, a genome-scale metabolic model of Corynebacterium pseudotuberculosis 258. It holds 7 reactions and 7 genes.
The model assigns no subsystems; reactions are grouped by the KEGG pathway of their KEGG reaction, so a group may be only a fragment of its pathway. Arrows are two-way because the pipeline did not curate directions.

1. Succinate-semialdehyde:NADP+ oxidoreductase, EC 1.2.1.16, 1.2.1.79
   2 H(+) + succinate(2-) + NADPH ⇌ 4-oxobutanoate + H2O + NADP(+)  (intracellular)
   Genes: Cp258_0645 or Cp258_1949

2. Succinate-semialdehyde:NAD+ oxidoreductase, EC 1.2.1.16, 1.2.1.24
   2 H(+) + NADH(2-) + succinate(2-) ⇌ 4-oxobutanoate + H2O + NAD(+)  (intracellular)
   Genes: Cp258_0645 or Cp258_1949

3. 3,4-dihydroxyphenylethyleneglycol:NAD+ oxidoreductase, EC 1.1.1.1
   3,4-dihydroxyphenylethyleneglycol + NAD(+) ⇌ H(+) + NADH(2-) + 3,4-dihydroxymandelaldehyde  (intracellular)
   Genes: Cp258_1908

4. 3-fumarylpyruvate fumarylhydrolase, EC 3.7.1.-, 3.7.1.20, 3.7.1.5
   H2O + 3-fumarylpyruvate ⇌ H(+) + pyruvate + fumarate(2-)  (intracellular)
   Genes: Cp258_0163

5. L-tyrosine:pyruvate aminotransferase, EC 2.6.1.58
   pyruvate + L-tyrosine zwitterion ⇌ 3-(4-hydroxyphenyl)pyruvate + L-alanine zwitterion  (intracellular)
   Genes: Cp258_0133 or Cp258_1382 or Cp258_1496

6. L-tyrosine:2-oxoglutarate aminotransferase, EC 2.6.1.1, 2.6.1.5, 2.6.1.57, 2.6.1.9
   2-oxoglutarate + L-tyrosine zwitterion ⇌ 3-(4-hydroxyphenyl)pyruvate + L-glutamate  (intracellular)
   Genes: Cp258_0133 or Cp258_1382 or Cp258_1496

7. L-Tyrosine:oxygen oxidoreductase (deaminating), EC 1.4.3.2
   H(+) + H2O + dioxygen + L-tyrosine zwitterion ⇌ H(+) + NH4(+) + 3-(4-hydroxyphenyl)pyruvate + hydrogen peroxide  (intracellular)
   Genes: Cp258_0133 or Cp258_1382 or Cp258_1496